1383068.3 (emmamglass/PATHGENN): Nitrogen metabolism
Organism: Campylobacter jejuni subsp. jejuni 00-2544
6 reactions and 11 genes.
The model file names no subsystems; reactions are grouped by the subsystem or pathway that their identifiers have in BiGG, VMH, KEGG or MetaCyc, so a group may be only a fragment of its pathway.
The model names genes by KEGG entries, such as cju:C8J_1276. These are probably homologs, not this organism's own genes.

- 6 Cytochrome c3+ + 2 H2O + NH3 ⇌ Nitrite + 6 Cytochrome c2+ + 7 H+ in the cytosol. ammonia:ferricytochrome-c oxidoreductase (EC 1.7.2.2), encoded by cje:Cj1357c or cju:C8J_1276.
- 3 NADH + 4 H+ + Nitrite → NH4OH + H2O + 3 NAD in the cytosol. ammonium-hydroxide:NADP+ oxidoreductase (EC 1.7.1.4), encoded by aprs:BI364_15200 or splu:LK06_009210.
- Ethylnitronate + FMNH2 + O2 + H+ ⇌ FMN + Acetaldehyde + H2O + Nitrite in the cytosol. ethylnitronate:oxygen 2-oxidoreductase (nitrite-forming) (EC 1.13.12.16), encoded by cje:Cj1270c.
- Carbamate + ATP ⇌ ADP + Carbamoylphosphate in the cytosol. ATP:carbamate phosphotransferase (EC 2.7.2.2), encoded by cje:Cj1494c or cjej:N564_00263 or haxi:HAALTHF_04080n.
- R-CN + 2 H2O ⇌ NH3 + Carboxylic acid in the cytosol. Nitrile aminohydrolase (EC 3.5.5.1, 3.5.5.2, 3.5.5.5), encoded by cji:CJSA_0999.
- N2 + 16 H2O + 16 ATP + 8 Reducedferredoxin ⇌ 16 ADP + 16 Phosphate + 2 NH3 + 6 H+ + 8 Oxidizedferredoxin + H2 in the cytosol. reduced ferredoxin:dinitrogen oxidoreductase (ATP-hydrolysing) (EC 1.18.6.1), encoded by mae:Maeo_0506 or ctyk:CTK_C16040.